Pathway: Metabolic pathways - Burkholderia multivorans ATCC BAA-247 (part 4 of 10)
KEGG pathway bmul01100
Organism: Burkholderia multivorans ATCC BAA-247 (Prokaryotes > Bacteria > Betaproteobacteria > Burkholderia)
The steps and any description are KEGG's general ones. This genome's genes are matched to them by orthology.

CMP-KDO biosynthesis, ribulose-5P => CMP-KDO (module M00063, complete in this genome):
2) D-Arabinose 5-phosphate <=> 3-Deoxy-D-manno-octulosonate 8-phosphate. 3-Deoxy-D-manno-octulosonate 8-phosphate + Orthophosphate <=> Phosphoenolpyruvate + D-Arabinose 5-phosphate + H2O (R03254, EC 2.5.1.55). Catalysed by 2-dehydro-3-deoxyphosphooctonate aldolase (KDO 8-P synthase): kdsA (NP80_2226).
3) 3-Deoxy-D-manno-octulosonate 8-phosphate <=> 3-Deoxy-D-manno-octulosonate. 3-Deoxy-D-manno-octulosonate 8-phosphate + H2O <=> 3-Deoxy-D-manno-octulosonate + Orthophosphate (R03350, EC 3.1.3.45). Catalysed by 3-deoxy-D-manno-octulosonate 8-phosphate phosphatase (KDO 8-P phosphatase): NP80_2903.
4) 3-Deoxy-D-manno-octulosonate <=> CMP-3-deoxy-D-manno-octulosonate. CTP + 3-Deoxy-D-manno-octulosonate <=> Diphosphate + CMP-3-deoxy-D-manno-octulosonate (R03351, EC 2.7.7.38). Catalysed by 3-deoxy-manno-octulosonate cytidylyltransferase (CMP-KDO synthetase): kdsB (NP80_2689).

Entner-Doudoroff pathway, glucose-6P => glyceraldehyde-3P + pyruvate (module M00008, complete in this genome):
1) beta-D-Glucose 6-phosphate <=> D-Glucono-1,5-lactone 6-phosphate. Reaction R02736 (zwf), as in step 1 of module M00004.
2) D-Glucono-1,5-lactone 6-phosphate <=> 6-Phospho-D-gluconate. Reaction R02035 (NP80_1054, NP80_2301, NP80_2443, NP80_4009), as in step 2 of module M00004.
3) 6-Phospho-D-gluconate <=> 2-Dehydro-3-deoxy-6-phospho-D-gluconate. 6-Phospho-D-gluconate <=> 2-Dehydro-3-deoxy-6-phospho-D-gluconate + H2O (R02036, EC 4.2.1.12). Catalysed by phosphogluconate dehydratase: edd (NP80_693).
4) 2-Dehydro-3-deoxy-6-phospho-D-gluconate <=> D-Glyceraldehyde 3-phosphate + Pyruvate (R05605, EC 4.1.2.14). Catalysed by 2-dehydro-3-deoxyphosphogluconate aldolase / (4S)-4-hydroxy-2-oxoglutarate aldolase: eda (NP80_694).

Assimilatory sulfate reduction, sulfate => H2S (module M00176, complete in this genome):
1) Sulfate <=> Adenylyl sulfate. ATP + Sulfate <=> Diphosphate + Adenylyl sulfate (R00529, EC 2.7.7.4). Catalysed by sulfate adenylyltransferase subunit 1: cysN (NP80_2615); sulfate adenylyltransferase subunit 2: cysD (NP80_2616).
2) Adenylyl sulfate <=> 3'-Phosphoadenylyl sulfate. ATP + Adenylyl sulfate <=> ADP + 3'-Phosphoadenylyl sulfate (R00509, EC 2.7.1.25). Catalysed by adenylylsulfate kinase: cysC (NP80_2282).
3) 3'-Phosphoadenylyl sulfate <=> Sulfite. Thioredoxin + 3'-Phosphoadenylyl sulfate <=> Thioredoxin disulfide + Sulfite + Adenosine 3',5'-bisphosphate (R02021, EC 1.8.4.8). Catalysed by phosphoadenosine phosphosulfate reductase: NP80_2617.
4) Sulfite <=> Hydrogen sulfide. Hydrogen sulfide + 3 NADP+ + 3 H2O <=> Sulfite + 3 NADPH + 3 H+ (R00858, EC 1.8.1.2). Catalysed by sulfite reductase (NADPH) flavoprotein alpha-component: NP80_4466; sulfite reductase (NADPH) hemoprotein beta-component: NP80_2619.

Glycine cleavage system (module M00621, complete in this genome):
1) Glycine + Lipoylprotein <=> [Protein]-S8-aminomethyldihydrolipoyllysine + CO2 (R03425, EC 1.4.4.2). Catalysed by glycine cleavage system P protein (glycine dehydrogenase): gcvP (NP80_269).
2) [Protein]-S8-aminomethyldihydrolipoyllysine + Tetrahydrofolate <=> Dihydrolipoylprotein + 5,10-Methylenetetrahydrofolate + Ammonia (R04125, EC 2.1.2.10). Catalysed by glycine cleavage system T protein (aminomethyltransferase): gcvT (NP80_271).
3) Dihydrolipoylprotein <=> Lipoylprotein. Dihydrolipoylprotein + NAD+ <=> Lipoylprotein + NADH + H+ (R03815, EC 1.8.1.4). Catalysed by dihydrolipoyl dehydrogenase: lpdA, NP80_4655.
4) From the substrate of step 2: Glycine + Tetrahydrofolate <=> Ammonia + 5,10-Methylenetetrahydrofolate. Glycine + Tetrahydrofolate + NAD+ <=> 5,10-Methylenetetrahydrofolate + Ammonia + CO2 + NADH + H+ (R01221, EC 1.4.1.27). Catalysed by glycine cleavage system P protein (glycine dehydrogenase): gcvP; dihydrolipoyl dehydrogenase: lpdA, NP80_4655; glycine cleavage system T protein (aminomethyltransferase): gcvT; glycine cleavage system H protein: gcvH (NP80_270).

Catechol ortho-cleavage, catechol => 3-oxoadipate (module M00568, complete in this genome):
1) Catechol <=> cis,cis-Muconate. Catechol + Oxygen <=> cis,cis-Muconate (R00817, EC 1.13.11.1). Catalysed by catechol 1,2-dioxygenase: catA (NP80_3317), catA (NP80_3759).
2) cis,cis-Muconate <=> (S)-5-Oxo-2,5-dihydrofuran-2-acetate (R06989, EC 5.5.1.1). Catalysed by muconate cycloisomerase: NP80_3319, NP80_3760.
3) (S)-5-Oxo-2,5-dihydrofuran-2-acetate <=> 2-Oxo-2,3-dihydrofuran-5-acetate (R06990, EC 5.3.3.4). Catalysed by muconolactone D-isomerase: catC (NP80_3318), catC (NP80_3758).
4) 2-Oxo-2,3-dihydrofuran-5-acetate <=> 3-Oxoadipate. 2-Oxo-2,3-dihydrofuran-5-acetate + H2O <=> 3-Oxoadipate (R02991, EC 3.1.1.24). Catalysed by 3-oxoadipate enol-lactonase: pcaD (NP80_3452).

Leucine biosynthesis, 2-oxoisovalerate => 2-oxoisocaproate (module M00432, complete in this genome):
1) 3-Methyl-2-oxobutanoic acid + Acetyl-CoA <=> alpha-Isopropylmalate. alpha-Isopropylmalate + CoA <=> Acetyl-CoA + 3-Methyl-2-oxobutanoic acid + H2O (R01213, EC 2.3.3.13). Catalysed by 2-isopropylmalate synthase: leuA (NP80_2381), leuA (NP80_2929).
2) alpha-Isopropylmalate => (2R,3S)-3-Isopropylmalate. alpha-Isopropylmalate <=> 2-Isopropylmaleate + H2O (R03968, EC 4.2.1.33). Catalysed by 3-isopropylmalate/(R)-2-methylmalate dehydratase large subunit: leuC (NP80_3939); 3-isopropylmalate/(R)-2-methylmalate dehydratase small subunit: leuD (NP80_3940). Then: (2R,3S)-3-Isopropylmalate <=> 2-Isopropylmaleate + H2O (R04001, EC 4.2.1.33). Catalysed by 3-isopropylmalate/(R)-2-methylmalate dehydratase large subunit: leuC; 3-isopropylmalate/(R)-2-methylmalate dehydratase small subunit: leuD.
3) (2R,3S)-3-Isopropylmalate <=> 4-Methyl-2-oxopentanoate. (2R,3S)-3-Isopropylmalate + NAD+ <=> (2S)-2-Isopropyl-3-oxosuccinate + NADH + H+ (R04426, EC 1.1.1.85). Catalysed by 3-isopropylmalate dehydrogenase: leuB (NP80_3941). Then: 4-Methyl-2-oxopentanoate + CO2 <=> (2S)-2-Isopropyl-3-oxosuccinate (R01652). Non-enzymatic.

Fatty acid biosynthesis, initiation (module M00082, complete in this genome):
1) Acetyl-CoA <=> Malonyl-CoA. ATP + Acetyl-CoA + HCO3- <=> ADP + Orthophosphate + Malonyl-CoA (R00742, EC 6.4.1.2). Catalysed by acetyl-CoA carboxylase, biotin carboxylase subunit: NP80_3055, accC (NP80_641); acetyl-CoA carboxylase carboxyl transferase subunit alpha: accA (NP80_2138); acetyl-CoA carboxylase carboxyl transferase subunit beta: accD (NP80_3949); acetyl-CoA carboxylase biotin carboxyl carrier protein: NP80_3054, accB (NP80_642).
2) Malonyl-CoA <=> Malonyl-[acyl-carrier protein]. Malonyl-CoA + Acyl-carrier protein <=> CoA + Malonyl-[acyl-carrier protein] (R01626, EC 2.3.1.39). Catalysed by [acyl-carrier-protein] S-malonyltransferase: fabD (NP80_1224), mdcH (NP80_1363).
3) From the substrate of step 1: Acetyl-CoA <=> Acetyl-[acyl-carrier protein]. Reaction R01624. No gene is listed for this step.
4) Acetyl-[acyl-carrier protein] + Malonyl-[acyl-carrier protein] <=> Acetoacetyl-[acp]. Reaction R04355 (NP80_4213, NP80_4217, fabF, NP80_4216), as in step 1 of module M00083.
Alternative to steps 3-4: Acetyl-CoA + Malonyl-[acyl-carrier protein] <=> Acetoacetyl-[acp]. Acetyl-CoA + Malonyl-[acyl-carrier protein] <=> Acetoacetyl-[acp] + CoA + CO2 (R10707, EC 2.3.1.180). Catalysed by 3-oxoacyl-[acyl-carrier-protein] synthase III: fabH (NP80_1223).

dTDP-L-Rha biosynthesis, Glc-1P => dTDP-L-Rha (module M00793, complete in this genome):
1) D-Glucose 1-phosphate <=> dTDP-glucose. dTTP + D-Glucose 1-phosphate <=> Diphosphate + dTDP-glucose (R02328, EC 2.7.7.24). Catalysed by glucose-1-phosphate thymidylyltransferase: rfbA (NP80_802), rfbA (NP80_883).
2) dTDP-glucose <=> dTDP-4-oxo-6-deoxy-D-glucose. dTDP-glucose <=> dTDP-4-oxo-6-deoxy-D-glucose + H2O (R06513, EC 4.2.1.46). Catalysed by dTDP-glucose 4,6-dehydratase: rfbB (NP80_803), rfbB (NP80_882).
3) dTDP-4-oxo-6-deoxy-D-glucose <=> dTDP-4-dehydro-beta-L-rhamnose (R06514, EC 5.1.3.13). Catalysed by dTDP-4-dehydrorhamnose 3,5-epimerase: rfbC (NP80_801), rfbC (NP80_884).
4) dTDP-4-dehydro-beta-L-rhamnose <=> dTDP-L-rhamnose. dTDP-L-rhamnose + NADP+ <=> dTDP-4-dehydro-beta-L-rhamnose + NADPH + H+ (R02777, EC 1.1.1.133). Catalysed by dTDP-4-dehydrorhamnose reductase: mAT2B (NP80_5257), rfbD (NP80_800), rfbD (NP80_885).

Lipoic acid biosynthesis, plants and bacteria, octanoyl-ACP => dihydrolipoyl-E2/H (module M00881, complete in this genome):
1) Octanoyl-[acp] <=> [Lipoyl-carrier protein E2]-N6-octanoyl-L-lysine. Octanoyl-[acp] + Lipoyl-carrier protein E2 <=> [Lipoyl-carrier protein E2]-N6-octanoyl-L-lysine + Acyl-carrier protein (R12427, EC 2.3.1.181). Catalysed by lipoyl(octanoyl) transferase: lipB (NP80_3002).
2) [Lipoyl-carrier protein E2]-N6-octanoyl-L-lysine <=> Enzyme N6-(dihydrolipoyl)lysine. [Lipoyl-carrier protein E2]-N6-octanoyl-L-lysine + [Fe-S] cluster scaffold protein carrying a [4Fe-4S]2+ cluster + 2 S-Adenosyl-L-methionine + 2 Reduced [2Fe-2S] ferredoxin + 8 H+ <=> Enzyme N6-(dihydrolipoyl)lysine + [Fe-S] cluster scaffold protein + 2 Hydrogen sulfide + 4 Fe2+ + 2 L-Methionine + 2 5'-Deoxyadenosine + 2 Oxidized [2Fe-2S] ferredoxin (R12423, EC 2.8.1.8). Catalysed by lipoyl synthase: lipA (NP80_1896), lipA (NP80_3001).
3) From the substrate of step 1: Octanoyl-[acp] <=> [Glycine cleavage system H]-N6-octanoyl-L-lysine. Octanoyl-[acp] + Glycine cleavage system H <=> [Glycine cleavage system H]-N6-octanoyl-L-lysine + Acyl-carrier protein (R12428, EC 2.3.1.181). Catalysed by lipoyl(octanoyl) transferase: lipB.
4) [Glycine cleavage system H]-N6-octanoyl-L-lysine <=> Dihydrolipoylprotein. [Glycine cleavage system H]-N6-octanoyl-L-lysine + [Fe-S] cluster scaffold protein carrying a [4Fe-4S]2+ cluster + 2 S-Adenosyl-L-methionine + 2 Reduced [2Fe-2S] ferredoxin + 8 H+ <=> Dihydrolipoylprotein + [Fe-S] cluster scaffold protein + 2 Hydrogen sulfide + 4 Fe2+ + 2 L-Methionine + 2 5'-Deoxyadenosine + 2 Oxidized [2Fe-2S] ferredoxin (R12424, EC 2.8.1.8). Catalysed by lipoyl synthase: lipA.

Hydroxyproline degradation, trans-4-hydroxy-L-proline => 2-oxoglutarate (module M00948, complete in this genome):
1) Hydroxyproline <=> cis-4-Hydroxy-D-proline (R03296, EC 5.1.1.8). Catalysed by 4-hydroxyproline epimerase: NP80_4167.
2) cis-4-Hydroxy-D-proline <=> 1-Pyrroline-4-hydroxy-2-carboxylate. cis-4-Hydroxy-D-proline + Acceptor <=> 1-Pyrroline-4-hydroxy-2-carboxylate + Reduced acceptor (R11428, EC 1.5.99.-). Catalysed by D-hydroxyproline dehydrogenase subunit beta: NP80_4168; D-hydroxyproline dehydrogenase subunit alpha: NP80_4170; D-hydroxyproline dehydrogenase subunit gamma: NP80_4169, NP80_5685.
3) 1-Pyrroline-4-hydroxy-2-carboxylate <=> 2,5-Dioxopentanoate. 1-Pyrroline-4-hydroxy-2-carboxylate + H2O <=> 2,5-Dioxopentanoate + Ammonia (R02280, EC 3.5.4.22). Catalysed by 1-pyrroline-4-hydroxy-2-carboxylate deaminase: NP80_5680.
4) 2,5-Dioxopentanoate <=> 2-Oxoglutarate. 2,5-Dioxopentanoate + NADP+ + H2O <=> 2-Oxoglutarate + NADPH + H+ (R00264, EC 1.2.1.26, 1.2.1.3). Catalysed by aldehyde dehydrogenase (NAD+): NP80_2564, NP80_3734, NP80_5221, NP80_5283; 2,5-dioxopentanoate dehydrogenase: NP80_4165, NP80_5150.

Guanine ribonucleotide degradation, GMP => Urate (module M00959, complete in this genome):
1) GMP <=> Guanosine. GMP + H2O <=> Guanosine + Orthophosphate (R01227, EC 3.1.3.5). Catalysed by 5'/3'-nucleotidase: surE.
2) Guanosine <=> Guanine. Guanosine + Orthophosphate <=> Guanine + alpha-D-Ribose 1-phosphate (R02147, EC 2.4.2.1). Catalysed by purine-nucleoside/S-methyl-5'-thioadenosine phosphorylase / adenosine deaminase: NP80_1852; purine/pyrimidine-nucleoside phosphorylase: NP80_4509.
3) Guanine <=> Xanthine. Guanine + H2O <=> Xanthine + Ammonia (R01676, EC 3.5.4.3). Catalysed by guanine deaminase: guaD (NP80_1115).
4) Xanthine <=> Urate. Reaction R02103 (NP80_3074, NP80_3075, xdhA, xdhB, NP80_3076, NP80_4416), as in step 1 of module M00546.

Ectoine degradation, ectoine => aspartate (module M00919, complete in this genome):
1) Ectoine <=> N(alpha)-Acetyl-L-2,4-diaminobutyrate. Ectoine + H2O <=> N(alpha)-Acetyl-L-2,4-diaminobutyrate (R09800, EC 3.5.4.44). Catalysed by ectoine hydrolase: eutD (NP80_5360).
2) N(alpha)-Acetyl-L-2,4-diaminobutyrate <=> L-2,4-Diaminobutanoate. N(alpha)-Acetyl-L-2,4-diaminobutyrate + H2O <=> L-2,4-Diaminobutanoate + Acetate (R09801, EC 3.5.1.125). Catalysed by N2-acetyl-L-2,4-diaminobutanoate deacetylase: eutE (NP80_5359).
3) L-2,4-Diaminobutanoate <=> L-Aspartate 4-semialdehyde. L-Glutamate + L-Aspartate 4-semialdehyde <=> 2-Oxoglutarate + L-2,4-Diaminobutanoate (R06977, EC 2.6.1.76). Catalysed by L-2,4-diaminobutyrate transaminase: NP80_5356.
4) L-Aspartate 4-semialdehyde <=> L-Aspartate. L-Aspartate 4-semialdehyde + NAD+ + H2O <=> L-Aspartate + NADH + H+ (R09805, EC 1.2.1.-). Catalysed by aspartate-semialdehyde dehydrogenase: NP80_5357.

UDP-MurNAc biosynthesis, anhMurNAc => UDP-MurNAc (module M00996, complete in this genome):
1) 1,6-Anhydro-N-acetyl-beta-muramate <=> N-Acetylmuramic acid 6-phosphate. ATP + 1,6-Anhydro-N-acetyl-beta-muramate + H2O <=> ADP + N-Acetylmuramic acid 6-phosphate (R12755, EC 2.7.1.170). Catalysed by anhydro-N-acetylmuramic acid kinase: NP80_717.
2) N-Acetylmuramic acid 6-phosphate <=> N-Acetylmuramate. N-Acetylmuramic acid 6-phosphate + H2O <=> N-Acetylmuramate + Orthophosphate (R11785, EC 3.1.3.105). Catalysed by N-acetyl-D-muramate 6-phosphate phosphatase: gph (NP80_1138).
3) N-Acetylmuramate <=> N-Acetylmuramic acid alpha-1-phosphate. N-Acetylmuramate + ATP <=> N-Acetylmuramic acid alpha-1-phosphate + ADP (R11024, EC 2.7.1.221). Catalysed by N-acetylmuramate 1-kinase: NP80_2846.
4) N-Acetylmuramic acid alpha-1-phosphate <=> UDP-N-acetylmuramate. N-Acetylmuramic acid alpha-1-phosphate + UTP <=> UDP-N-acetylmuramate + Diphosphate (R11025, EC 2.7.7.99). Catalysed by N-acetyl-alpha-D-muramate 1-phosphate uridylyltransferase: NP80_2847.

Serine biosynthesis, glycerate-3P => serine (module M00020, complete in this genome):
1) 3-Phospho-D-glycerate <=> 3-Phosphonooxypyruvate. 3-Phospho-D-glycerate + NAD+ <=> 3-Phosphonooxypyruvate + NADH + H+ (R01513, EC 1.1.1.95). Catalysed by D-3-phosphoglycerate dehydrogenase / 2-oxoglutarate reductase: NP80_4829, NP80_56.
2) 3-Phosphonooxypyruvate <=> O-Phospho-L-serine. O-Phospho-L-serine + 2-Oxoglutarate <=> 3-Phosphonooxypyruvate + L-Glutamate (R04173, EC 2.6.1.52). Catalysed by phosphoserine aminotransferase: serC (NP80_1143).
3) O-Phospho-L-serine <=> L-Serine. O-Phospho-L-serine + H2O <=> L-Serine + Orthophosphate (R00582, EC 3.1.3.3). Catalysed by phosphoserine phosphatase: serB (NP80_1842).

Phenylalanine biosynthesis, chorismate => phenylpyruvate => phenylalanine (module M00024, complete in this genome):
1) Chorismate <=> Prephenate (R01715, EC 5.4.99.5). Catalysed by chorismate mutase: NP80_1099; chorismate mutase / prephenate dehydratase: pheA (NP80_1144).
2) Prephenate <=> Phenylpyruvate. Prephenate <=> Phenylpyruvate + H2O + CO2 (R01373, EC 4.2.1.51, 4.2.1.91). Catalysed by cyclohexadienyl dehydratase: NP80_238; chorismate mutase / prephenate dehydratase: pheA.
3) Phenylpyruvate <=> L-Phenylalanine. L-Phenylalanine + 2-Oxoglutarate <=> Phenylpyruvate + L-Glutamate (R00694, EC 2.6.1.57, 2.6.1.9). Catalysed by histidinol-phosphate aminotransferase: hisC; aromatic-amino-acid transaminase: NP80_2326, NP80_4350.

Proline biosynthesis, glutamate => proline (module M00015, complete in this genome):
1) L-Glutamate <=> L-Glutamyl 5-phosphate. ATP + L-Glutamate <=> ADP + L-Glutamyl 5-phosphate (R00239, EC 2.7.2.11). Catalysed by glutamate 5-kinase: proB (NP80_622).
2) L-Glutamyl 5-phosphate <=> L-Glutamate 5-semialdehyde. L-Glutamate 5-semialdehyde + Orthophosphate + NADP+ <=> L-Glutamyl 5-phosphate + NADPH + H+ (R03313, EC 1.2.1.41). Catalysed by glutamate-5-semialdehyde dehydrogenase: proA (NP80_690).
3) L-Glutamate 5-semialdehyde <=> (S)-1-Pyrroline-5-carboxylate. L-Glutamate 5-semialdehyde <=> (S)-1-Pyrroline-5-carboxylate + H2O (R03314). Non-enzymatic.
4) (S)-1-Pyrroline-5-carboxylate <=> L-Proline. L-Proline + NADP+ <=> (S)-1-Pyrroline-5-carboxylate + NADPH + H+ (R01251, EC 1.5.1.2). Catalysed by pyrroline-5-carboxylate reductase: proC (NP80_762).

Acylglycerol degradation (module M00098, complete in this genome):
1) Triacylglycerol <=> 1,2-Diacyl-sn-glycerol. Triacylglycerol + H2O <=> 1,2-Diacyl-sn-glycerol + Fatty acid (R02250, EC 3.1.1.3). Catalysed by triacylglycerol lipase: lipA (NP80_3907).
2) 1,2-Diacyl-sn-glycerol <=> 1-Acylglycerol. 1,2-Diacyl-sn-glycerol + H2O <=> 1-Acylglycerol + Fatty acid (R02687, EC 3.1.1.3). Catalysed by triacylglycerol lipase: lipA.
3) 1-Acylglycerol <=> Glycerol. 1-Acylglycerol + H2O <=> Glycerol + Fatty acid (R01351, EC 3.1.1.23). Catalysed by acylglycerol lipase: NP80_1159.

UDP-Glc biosynthesis, Glc => UDP-Glc (module M00549, complete in this genome):
1) alpha-D-Glucose <=> alpha-D-Glucose 6-phosphate. ATP + alpha-D-Glucose <=> ADP + alpha-D-Glucose 6-phosphate (R01786, EC 2.7.1.2). Catalysed by glucokinase: glk (NP80_1053).
2) alpha-D-Glucose 6-phosphate <=> D-Glucose 1-phosphate. D-Glucose 1-phosphate <=> alpha-D-Glucose 6-phosphate (R00959, EC 5.4.2.2). Catalysed by phosphomannomutase / phosphoglucomutase: NP80_900.
3) D-Glucose 1-phosphate <=> UDP-glucose. UTP + D-Glucose 1-phosphate <=> Diphosphate + UDP-glucose (R00289, EC 2.7.7.9). Catalysed by UTP--glucose-1-phosphate uridylyltransferase: galU (NP80_1521), galU (NP80_3963).

Betaine biosynthesis, choline => betaine (module M00555, complete in this genome):
1) Choline <=> Betaine aldehyde. Choline + Acceptor <=> Betaine aldehyde + Reduced acceptor (R01025, EC 1.1.99.1). Catalysed by choline dehydrogenase: betA (NP80_5001).
2) Betaine aldehyde <=> Betaine. Betaine aldehyde + NAD+ + H2O <=> Betaine + NADH + 2 H+ (R02565, EC 1.2.1.8). Catalysed by betaine-aldehyde dehydrogenase: NP80_3536, betB (NP80_5000). Alternatively: Betaine aldehyde + NADP+ + H2O <=> Betaine + NADPH + 2 H+ (R02566, EC 1.2.1.8). Catalysed by betaine-aldehyde dehydrogenase: NP80_3536, betB.

Dissimilatory nitrate reduction, nitrate => ammonia (module M00530, complete in this genome):
1) Nitrate <=> Nitrite. Nitrite + Acceptor + H2O <=> Nitrate + Reduced acceptor (R00798, EC 1.7.99.-). Catalysed by nitrate reductase / nitrite oxidoreductase, alpha subunit: NP80_5447; nitrate reductase / nitrite oxidoreductase, beta subunit: narH (NP80_5448); nitrate reductase gamma subunit: narI (NP80_5450). Alternatively: Nitrate + Hydroquinone <=> Nitrite + Quinone + H2O (R09497, EC 1.7.5.1). Catalysed by nitrate reductase / nitrite oxidoreductase, alpha subunit: NP80_5447; nitrate reductase / nitrite oxidoreductase, beta subunit: narH; nitrate reductase gamma subunit: narI.
2) Nitrite <=> Ammonia. Ammonia + 3 NAD+ + 2 H2O <=> Nitrite + 3 NADH + 3 H+ (R00787, EC 1.7.1.15). Catalysed by nitrite reductase (NADH) large subunit: nirB (NP80_4468); nitrite reductase (NADH) small subunit: nirD (NP80_4467).

Phosphatidylethanolamine (PE) biosynthesis, PA => PS => PE (module M00093, complete in this genome):
1) Phosphatidate <=> CDP-diacylglycerol. CTP + Phosphatidate <=> Diphosphate + CDP-diacylglycerol (R01799, EC 2.7.7.41). Catalysed by phosphatidate cytidylyltransferase: NP80_2073.
2) CDP-diacylglycerol <=> Phosphatidylserine. CDP-diacylglycerol + L-Serine <=> CMP + Phosphatidylserine (R01800, EC 2.7.8.8). Catalysed by CDP-diacylglycerol---serine O-phosphatidyltransferase: pssA (NP80_2382).
3) Phosphatidylserine <=> Phosphatidylethanolamine. Phosphatidylserine <=> Phosphatidylethanolamine + CO2 (R02055, EC 4.1.1.65). Catalysed by phosphatidylserine decarboxylase: NP80_2383, NP80_5552.

Arginine biosynthesis, ornithine => arginine (module M00844, complete in this genome):
1) Carbamoyl phosphate + L-Ornithine <=> L-Citrulline. Carbamoyl phosphate + L-Ornithine <=> Orthophosphate + L-Citrulline (R01398, EC 2.1.3.3). Catalysed by ornithine carbamoyltransferase: argF (NP80_2695).
2) L-Citrulline + L-Aspartate <=> N-(L-Arginino)succinate. ATP + L-Citrulline + L-Aspartate <=> AMP + Diphosphate + N-(L-Arginino)succinate (R01954, EC 6.3.4.5). Catalysed by argininosuccinate synthase: argG (NP80_3704).
3) N-(L-Arginino)succinate <=> L-Arginine + Fumarate. N-(L-Arginino)succinate <=> Fumarate + L-Arginine (R01086, EC 4.3.2.1). Catalysed by argininosuccinate lyase: argH (NP80_2573).

UDP-Xyl/L-Ara biosynthesis, UDP-Glc => UDP-Xyl => UDP-L-Ala (module M00997, complete in this genome):
1) UDP-glucose <=> UDP-glucuronate. UDP-glucose + H2O + 2 NAD+ <=> UDP-glucuronate + 2 NADH + 2 H+ (R00286, EC 1.1.1.22). Catalysed by UDPglucose 6-dehydrogenase: NP80_1152, NP80_4776.
2) UDP-glucuronate <=> UDP-D-xylose. UDP-glucuronate <=> UDP-D-xylose + CO2 (R01384, EC 4.1.1.35). Catalysed by UDP-glucuronate decarboxylase: NP80_4774, NP80_5518.
3) UDP-D-xylose <=> UDP-L-arabinose. UDP-L-arabinose <=> UDP-D-xylose (R01473, EC 5.1.3.5). Catalysed by UDP-arabinose 4-epimerase: galE (NP80_4775).

GDP-Man biosynthesis, Fru-6P => GDP-Man (module M01000, complete in this genome):
1) D-Fructose 6-phosphate <=> D-Mannose 6-phosphate. D-Mannose 6-phosphate <=> D-Fructose 6-phosphate (R00772, EC 5.3.1.8). Catalysed by mannose-1-phosphate guanylyltransferase / mannose-6-phosphate isomerase: NP80_4234.
2) D-Mannose 6-phosphate <=> D-Mannose 1-phosphate (R01818, EC 5.4.2.8). Catalysed by phosphomannomutase / phosphoglucomutase: NP80_900.
3) D-Mannose 1-phosphate <=> GDP-mannose. GTP + D-Mannose 1-phosphate <=> Diphosphate + GDP-mannose (R00885, EC 2.7.7.13). Catalysed by mannose-1-phosphate guanylyltransferase / mannose-6-phosphate isomerase: NP80_4234.

GDP-6-deoxy-Tal biosynthesis, GDP-Man => GDP-6-deoxy-Tal (module M01019, complete in this genome):
1) GDP-mannose <=> GDP-4-dehydro-6-deoxy-D-mannose. GDP-mannose <=> GDP-4-dehydro-6-deoxy-D-mannose + H2O (R00888, EC 4.2.1.47). Catalysed by GDPmannose 4,6-dehydratase: gmd (NP80_3956).
2) GDP-4-dehydro-6-deoxy-D-mannose <=> GDP-6-deoxy-D-talose. GDP-6-deoxy-D-talose + NAD+ <=> GDP-4-dehydro-6-deoxy-D-mannose + NADH + H+ (R03396, EC 1.1.1.135). Catalysed by GDP-6-deoxy-D-talose 4-dehydrogenase: NP80_3955. Alternatively: GDP-6-deoxy-D-talose + NADP+ <=> GDP-4-dehydro-6-deoxy-D-mannose + NADPH + H+ (R03398, EC 1.1.1.135). Catalysed by GDP-6-deoxy-D-talose 4-dehydrogenase: NP80_3955.

Glutathione biosynthesis, glutamate => glutathione (module M00118, complete in this genome):
1) L-Glutamate <=> gamma-L-Glutamyl-L-cysteine. ATP + L-Glutamate + L-Cysteine <=> ADP + Orthophosphate + gamma-L-Glutamyl-L-cysteine (R00894, EC 6.3.2.2). Catalysed by glutamate---cysteine ligase: gshA (NP80_123), gshA (NP80_2980); glutamate---cysteine ligase / carboxylate-amine ligase: NP80_199.
2) gamma-L-Glutamyl-L-cysteine <=> Glutathione. ATP + gamma-L-Glutamyl-L-cysteine + Glycine <=> ADP + Orthophosphate + Glutathione (R00497, EC 6.3.2.3). Catalysed by glutathione synthase: gshB (NP80_2979).

Anthranilate degradation, anthranilate => catechol (module M00637, complete in this genome):
1) Anthranilate <=> Catechol. Anthranilate + Oxygen + NADH + H+ <=> Catechol + Ammonia + CO2 + NAD+ (R00823, EC 1.14.12.1). Catalysed by anthranilate 1,2-dioxygenase large subunit: NP80_3763; anthranilate 1,2-dioxygenase small subunit: NP80_3764; anthranilate 1,2-dioxygenase ferredoxin component: NP80_3765; anthranilate 1,2-dioxygenase ferredoxin reductase component: NP80_3766. Alternatively: Anthranilate + Oxygen + NADPH + H+ <=> Catechol + Ammonia + CO2 + NADP+ (R00825, EC 1.14.12.1). Catalysed by anthranilate 1,2-dioxygenase large subunit: NP80_3763; anthranilate 1,2-dioxygenase small subunit: NP80_3764; anthranilate 1,2-dioxygenase ferredoxin component: NP80_3765; anthranilate 1,2-dioxygenase ferredoxin reductase component: NP80_3766.

Proline degradation, proline => glutamate (module M00970, complete in this genome):
1) L-Proline <=> (S)-1-Pyrroline-5-carboxylate. L-Proline + Quinone <=> (S)-1-Pyrroline-5-carboxylate + Hydroquinone (R01253, EC 1.5.5.2). Catalysed by RHH-type transcriptional regulator, proline utilization regulon repressor / proline dehydrogenase / delta 1-pyrroline-5-carboxylate dehydrogenase: NP80_241.
2) (S)-1-Pyrroline-5-carboxylate <=> L-Glutamate 5-semialdehyde. L-Glutamate 5-semialdehyde <=> (S)-1-Pyrroline-5-carboxylate + H2O (R03314). Non-enzymatic.
3) L-Glutamate 5-semialdehyde <=> L-Glutamate. L-Glutamate 5-semialdehyde + NADP+ + H2O <=> L-Glutamate + NADPH + H+ (R13148, EC 1.2.1.88). Catalysed by RHH-type transcriptional regulator, proline utilization regulon repressor / proline dehydrogenase / delta 1-pyrroline-5-carboxylate dehydrogenase: NP80_241.

Cobalamin biosynthesis, anaerobic, uroporphyrinogen III => sirohydrochlorin => cobyrinate a,c-diamide (module M00924, partly present):
1) Uroporphyrinogen III <=> Precorrin 2. 2 S-Adenosyl-L-methionine + Uroporphyrinogen III <=> 2 S-Adenosyl-L-homocysteine + Precorrin 2 (R03194, EC 2.1.1.107). Catalysed by uroporphyrin-III C-methyltransferase: cobA (NP80_1746), cobA (NP80_2614), cobA (NP80_4470); uroporphyrinogen III methyltransferase / synthase: NP80_2568.
2) Precorrin 2 <=> Sirohydrochlorin. Reaction R03947. No gene is listed for this step.
3) Sirohydrochlorin <=> Cobalt-sirohydrochlorin. Sirohydrochlorin + Cobalt ion <=> Cobalt-sirohydrochlorin + 2 H+ (R05807, EC 4.99.1.3). Catalysed by sirohydrochlorin cobaltochelatase: NP80_2613.
4) Cobalt-sirohydrochlorin <=> Cobalt-factor III. Cobalt-sirohydrochlorin + S-Adenosyl-L-methionine <=> Cobalt-factor III + S-Adenosyl-L-homocysteine (R05808, EC 2.1.1.151). Catalysed by precorrin-2/cobalt-factor-2 C20-methyltransferase: cobI (NP80_1762).
5) Cobalt-factor III <=> Cobalt-precorrin 4. S-Adenosyl-L-methionine + Cobalt-factor III + Reduced acceptor <=> S-Adenosyl-L-homocysteine + Cobalt-precorrin 4 + Acceptor (R11580, EC 2.1.1.272). Catalysed by cobalt-precorrin 5A hydrolase / cobalt-factor III methyltransferase / precorrin-3B C17-methyltransferase: cobJ (NP80_1761).
6) Cobalt-precorrin 4 <=> Cobalt-precorrin 5A. Cobalt-precorrin 4 + S-Adenosyl-L-methionine <=> Cobalt-precorrin 5A + S-Adenosyl-L-homocysteine (R05810, EC 2.1.1.271). Catalysed by precorrin-4/cobalt-precorrin-4 C11-methyltransferase: cobM (NP80_1768).
7) Cobalt-precorrin 5A <=> Cobalt-precorrin 5B. Cobalt-precorrin 5A + H2O <=> Cobalt-precorrin 5B + Acetaldehyde (R07772, EC 3.7.1.12). Catalysed by cobalt-precorrin 5A hydrolase: NP80_1745; cobalt-precorrin 5A hydrolase / cobalt-factor III methyltransferase / precorrin-3B C17-methyltransferase: cobJ.
8) Cobalt-precorrin 5B <=> Cobalt-precorrin 6. Cobalt-precorrin 5B + S-Adenosyl-L-methionine <=> Cobalt-precorrin 6 + S-Adenosyl-L-homocysteine (R07773, EC 2.1.1.195). Catalysed by cobalt-precorrin-5B (C1)-methyltransferase: cbiD (NP80_1766).
9) Cobalt-precorrin 6 <=> Cobalt-dihydro-precorrin 6. Cobalt-precorrin 6 + NADH + H+ <=> Cobalt-dihydro-precorrin 6 + NAD+ (R05812, EC 1.3.1.106). Catalysed by precorrin-6A/cobalt-precorrin-6A reductase: NP80_1767.
10) Cobalt-dihydro-precorrin 6 <=> Cobalt-precorrin 7. Cobalt-dihydro-precorrin 6 + S-Adenosyl-L-methionine <=> Cobalt-precorrin 7 + S-Adenosyl-L-homocysteine + CO2 (R07774, EC 2.1.1.196). Catalysed by precorrin-6B C5,15-methyltransferase / cobalt-precorrin-6B C5,C15-methyltransferase: cbiT (NP80_1765).
11) Cobalt-precorrin 7 <=> Cobalt-precorrin 8. Cobalt-precorrin 7 + S-Adenosyl-L-methionine <=> Cobalt-precorrin 8 + S-Adenosyl-L-homocysteine (R07775, EC 2.1.1.289). Catalysed by precorrin-6B C5,15-methyltransferase / cobalt-precorrin-6B C5,C15-methyltransferase: cbiT.
12) Cobalt-precorrin 8 <=> Cobyrinate (R05814, EC 5.4.99.60). Catalysed by precorrin-8X/cobalt-precorrin-8 methylmutase: NP80_1763.
13) Cobyrinate <=> Cob(II)yrinate a,c diamide. Cobyrinate + 2 L-Glutamine + 2 ATP + 2 H2O <=> Cob(II)yrinate a,c diamide + 2 L-Glutamate + 2 ADP + 2 Orthophosphate (R05815, EC 6.3.5.11). Catalysed by cobyrinic acid a,c-diamide synthase: NP80_1743.

Cobalamin biosynthesis, aerobic, uroporphyrinogen III => precorrin 2 => cobyrinate a,c-diamide (module M00925, partly present):
1) Uroporphyrinogen III <=> Precorrin 2. Reaction R03194 (cobA, NP80_2568), as in step 1 of module M00924.
2) Precorrin 2 <=> Precorrin 3A. S-Adenosyl-L-methionine + Precorrin 2 <=> S-Adenosyl-L-homocysteine + Precorrin 3A + H+ (R03948, EC 2.1.1.130). Catalysed by precorrin-2/cobalt-factor-2 C20-methyltransferase: cobI.
3) Precorrin 3A <=> Precorrin 3B. Precorrin 3A + Oxygen + NADH + H+ <=> Precorrin 3B + NAD+ + H2O (R05217, EC 1.14.13.83). Catalysed by precorrin-3B synthase: cobG (NP80_1764).
4) Precorrin 3B <=> Precorrin 4. S-Adenosyl-L-methionine + Precorrin 3B <=> S-Adenosyl-L-homocysteine + Precorrin 4 (R05180, EC 2.1.1.131). Catalysed by cobalt-precorrin 5A hydrolase / cobalt-factor III methyltransferase / precorrin-3B C17-methyltransferase: cobJ.
5) Precorrin 4 <=> Precorrin 5. S-Adenosyl-L-methionine + Precorrin 4 <=> S-Adenosyl-L-homocysteine + Precorrin 5 (R05181, EC 2.1.1.133). Catalysed by precorrin-4/cobalt-precorrin-4 C11-methyltransferase: cobM.
6) Precorrin 5 <=> Precorrin 6X. Reaction R05219. No gene is listed for this step.
7) Precorrin 6X <=> Precorrin 6Y. Precorrin 6Y + NADP+ <=> Precorrin 6X + NADPH + H+ (R05150, EC 1.3.1.54). Catalysed by precorrin-6A/cobalt-precorrin-6A reductase: NP80_1767.
8) Precorrin 6Y <=> Precorrin 8X. 2 S-Adenosyl-L-methionine + Precorrin 6Y <=> 2 S-Adenosyl-L-homocysteine + Precorrin 8X + CO2 (R05149, EC 2.1.1.132). Catalysed by precorrin-6B C5,15-methyltransferase / cobalt-precorrin-6B C5,C15-methyltransferase: cbiT.
9) Precorrin 8X <=> Hydrogenobyrinate (R05177, EC 5.4.99.61). Catalysed by precorrin-8X/cobalt-precorrin-8 methylmutase: NP80_1763.
10) Hydrogenobyrinate <=> Hydrogenobyrinate a,c diamide. Hydrogenobyrinate + 2 L-Glutamine + 2 ATP + 2 H2O <=> Hydrogenobyrinate a,c diamide + 2 Orthophosphate + 2 L-Glutamate + 2 ADP (R05224, EC 6.3.5.9). Catalysed by cobyrinic acid a,c-diamide synthase: NP80_1743.
11) Hydrogenobyrinate a,c diamide <=> Cob(II)yrinate a,c diamide. Hydrogenobyrinate a,c diamide + Cobalt ion + ATP + H2O <=> Cob(II)yrinate a,c diamide + Orthophosphate + ADP + H+ (R05227, EC 6.6.1.2). Catalysed by cobaltochelatase CobN: cobN (NP80_1749); cobaltochelatase CobS: NP80_4100; cobaltochelatase CobT: NP80_4101.

Methionine biosynthesis, aspartate => homoserine => methionine (module M00017, partly present):
1) L-Aspartate <=> 4-Phospho-L-aspartate. Reaction R00480 (NP80_2136), as in step 1 of module M00016.
2) 4-Phospho-L-aspartate <=> L-Aspartate 4-semialdehyde. Reaction R02291 (asd), as in step 2 of module M00016.
3) L-Aspartate 4-semialdehyde <=> L-Homoserine. Reaction R01773 (NP80_1914), as in step 3 of module M00018. Alternatively: Reaction R01775 (NP80_1914), as in step 3 of module M00018.
